AGORA2 Bacteroides vulgatus ERR1022411, a genome-scale metabolic model of Bacteroides vulgatus ERR1022411: subsystems with one or two reactions

- 4-nitrophenyl phosphate(2-) + H2O → H+ + phosphate + 4-Hydroxynitrobenzene, p-Nitrophenol in the cytosol. 4-Nitrophenyl phosphate phosphohydrolase (EC 3.1.3.1, 3.1.3.2, 3.1.3.41), encoded by ERR1022411.contigs.RAST.CDS.174 or ERR1022411.contigs.RAST.CDS.3332 or ERR1022411.contigs.RAST.CDS.3590.
- Benzamide + H2O → benzoate + Ammonium in the cytosol. Acylamide aminohydrolase (EC 3.5.1.4), encoded by ERR1022411.contigs.RAST.CDS.1092 or ERR1022411.contigs.RAST.CDS.2669.
Subsystem: Aminobenzoate degradation

- (2-Aminoethyl)phosphonate + Pyruvate → L-alanine + Phosphonoacetaldehyde in the cytosol. 2 aminoethylphosphonate pyruvate transaminase (EC 2.6.1.37), encoded by ERR1022411.contigs.RAST.CDS.2061.
Subsystem: Phosphonate and phosphinate metabolism

- L-aspartate + H+ → beta-alanine + CO2 in the cytosol. Aspartate 1-Decarboxylase (EC 4.1.1.11, 4.1.1.15), encoded by ERR1022411.contigs.RAST.CDS.1160.
Subsystem: Beta-alanine metabolism

- ATP + Butyrate ⇌ ADP + Butanoyl phosphate in the cytosol. Butyrate kinase, reversible (EC 2.7.2.7), encoded by ERR1022411.contigs.RAST.CDS.766.
Subsystem: Butanoate metabolism

- Benzamide [extracellular space] ⇌ Benzamide [periplasm]. Benzamide diffusion extracellular to periplasm, no gene assigned.
Subsystem: Transport, extracellular

- 2-Carboxy-2,5-dihydro-5-oxofuran-2-acetate + H+ → 5-Oxo-4,5-dihydrofuran-2-acetate + CO2 in the cytosol. 4-carboxymuconolactone decarboxylase (EC 4.1.1.44), encoded by ERR1022411.contigs.RAST.CDS.4662.
Subsystem: Benzoate degradation

- NG,NG-Dimethyl-L-arginine + H2O ⇌ L-citrulline + Dimethylamine in the cytosol. NG,NG-Dimethyl-L-arginine dimethylamidohydrolase (EC 3.5.3.18), encoded by ERR1022411.contigs.RAST.CDS.2266.
- NADP+ + Protein dithiol ⇌ H+ + NADPH + Protein disulfide in the cytosol. NADPH protein-disulfide oxidoreductase, encoded by ERR1022411.contigs.RAST.CDS.240.
Subsystem: Others

- dTTP + D-Glucose 1-phosphate + H+ → dTDP-glucose(2-) + Diphosphate in the cytosol. Glucose-1-Phosphate Thymidylyltransferase (EC 2.7.7.24), encoded by ERR1022411.contigs.RAST.CDS.3214.
- dTDP-glucose(2-) → dTDP-4-dehydro-6-deoxy-alpha-D-glucose(2-) + H2O in the cytosol. DTDPglucose 4, 6-Dehydratase (EC 4.2.1.46), encoded by ERR1022411.contigs.RAST.CDS.1803 or ERR1022411.contigs.RAST.CDS.1222.
Subsystem: Nucleotide sugar metabolism

- L-Glutamyl-tRNA(Glu) + H+ + NADPH → L-Glutamate 1-semialdehyde + NADP+ + tRNA (Glu) in the cytosol. glutamyl-tRNA reductase (EC 1.2.1.70), no gene assigned.
- ATP + L-glutamate + tRNA (Glu) → AMP + L-Glutamyl-tRNA(Glu) + Diphosphate in the cytosol. Glutamyl-tRNA synthetase (EC 6.1.1.17), encoded by ERR1022411.contigs.RAST.CDS.207.
Subsystem: tRNA Charging

- GTP + H2O → 7,8-dihydroneopterin 3-triphosphate(4-) + Formate + H+ in the cytosol. GTP Cyclohydrolase I (EC 3.5.4.16), encoded by ERR1022411.contigs.RAST.CDS.3530.
Subsystem: Tetrahydrobiopterin metabolism

- CO2 + H2O ⇌ H+ + Bicarbonate in the cytosol. Carboxylic Acid Dissociation (EC 4.2.1.1), encoded by ERR1022411.contigs.RAST.CDS.1276.
Subsystem: Miscellaneous

- H2O + Phosphonoacetaldehyde → Acetaldehyde + phosphate in the cytosol. phosphonoacetaldehyde hydrolase (EC 3.11.1.1), encoded by ERR1022411.contigs.RAST.CDS.2060.
Subsystem: Aminophosphonate metabolism

- H2O + Diphosphate → H+ + 2 phosphate in the cytosol. Inorganic Diphosphatase (EC 3.6.1.1), no gene assigned.
- H2O + triphosphate(5-) → H+ + phosphate + Diphosphate in the cytosol. Inorganic Triphosphatase (EC 3.6.1.25), no gene assigned.
Subsystem: Oxidative phosphorylation

- Cholate + H2O + NADP+ → deoxycholic acid + H+ + NADPH + O2 in the cytosol. RE2112, no gene assigned.
Subsystem: Bile acid synthesis

- ATP + GTP + H2O + sulfate → 5-adenylyl sulfate(2-) + GDP + phosphate + Diphosphate in the cytosol. Sulfate adenyltransferase (EC 2.7.7.4), encoded by ERR1022411.contigs.RAST.CDS.1134 and ERR1022411.contigs.RAST.CDS.1135.
- H+ + NADPH + Oxidized thioredoxin ⇌ NADP+ + Reduced thioredoxin in the cytosol. Thioredoxin reductase (EC 1.8.1.9), encoded by ERR1022411.contigs.RAST.CDS.4319.
Subsystem: Sulfur metabolism

- 2 H+ + 2 superoxide → Hydrogen peroxide + O2 in the cytosol. Superoxide Dismutase (EC 1.15.1.1), encoded by ERR1022411.contigs.RAST.CDS.997.
- Hydrogen peroxide + Reduced thioredoxin → 2 H2O + Oxidized thioredoxin in the cytosol. hydrogen peroxide reductase (thioredoxin) (EC 1.11.1.7), encoded by ERR1022411.contigs.RAST.CDS.1558 or ERR1022411.contigs.RAST.CDS.1088 or ERR1022411.contigs.RAST.CDS.1139 or ERR1022411.contigs.RAST.CDS.777 or ERR1022411.contigs.RAST.CDS.4439.
Subsystem: ROS detoxification